Pathway: Styrene degradation - Helicobacter pylori UM037
KEGG pathway hpyi00643
Organism: Helicobacter pylori UM037 (Prokaryotes > Bacteria > Campylobacterota > Helicobacter)
Projected from a reference pathway through KEGG orthologs, so not all of it need apply to this organism.
Class: Metabolism > Xenobiotics biodegradation and metabolism

## Reactions
  Acrylamide => Acrylic acid. Acrylic acid + Ammonia <=> Acrylamide + H2O (R05551, EC 3.5.1.4). Catalysed by amidase: amiE (K750_03045).
  2-Phenylacetamide => Phenylacetic acid. 2-Phenylacetamide + H2O <=> Phenylacetic acid + Ammonia (R02540, EC 3.5.1.4). Catalysed by amidase: amiE.
